The Consensus Genome-Scale Metabolic Model of Yeast (SysBioChalmers/workshops): Reactions with no subsystem (part 4 of 10)
Organism: Saccharomyces cerevisiae S288C
1869 reactions and 389 genes.

reaction | equation | compartment | EC | gene rule | PMID
r_1241: pantothenate transport | (R)-pantothenate [extracellular] + H+ [extracellular] <=> (R)-pantothenate [cytoplasm] + H+ [cytoplasm] | several | - | FEN2 | -
r_1244: phosphate transport | H+ [extracellular] + phosphate [extracellular] <=> H+ [cytoplasm] + phosphate [cytoplasm] | several | - | PHO89 or PHO87 or PHO90 or PHO84 or PHO91 | -
r_1245: phosphate transport | H+ [cytoplasm] + phosphate [cytoplasm] => H+ [mitochondrion] + phosphate [mitochondrion] | several | - | PIC2 or MIR1 | -
r_1249: potassium transport | H+ [extracellular] + potassium [extracellular] <=> H+ [cytoplasm] + potassium [cytoplasm] | several | - | NHX1 or TRK1 | -
r_4167: Vacuolar cation-chloride cotransporter 1 (Vacuolar homolog of CCC family protein 1) | sodium [vacuole] + potassium [vacuole] + chloride [vacuole] <=> potassium [cytoplasm] + sodium [cytoplasm] + chloride [cytoplasm] | several | 3.6.3.7 | VHC1 | -
r_4263: Anion/proton exchange transporter GEF1 (CLC protein GEF1) (ClC-A) (ClC-Y1) (Voltage-gated chloride channel) [Cleaved into: GEF1 N-terminal; GEF1 C-terminal] | chloride [Golgi] <=> chloride [cytoplasm] | several | - | GEF1 | -
r_4588: chloride transport | chloride [extracellular] <=> chloride [cytoplasm] | several | - | BOR1 | -
r_1253: pyridoxine symport | H+ [extracellular] + pyridoxine [extracellular] <=> H+ [cytoplasm] + pyridoxine [cytoplasm] | several | - | TPN1 | -
r_1255: S-adenosyl-L-methionine transport | H+ [extracellular] + S-adenosyl-L-methionine [extracellular] => H+ [cytoplasm] + S-adenosyl-L-methionine [cytoplasm] | several | - | SAM3 | -
r_0059: 3-isopropylmalate 3-methyltransferase | (2R,3S)-3-isopropylmalate + S-adenosyl-L-methionine => 3-hydroxy-2-isopropyl-4-methoxy-4-oxobutanoate + S-adenosyl-L-homocysteine | cytoplasm | 2.1.1.145 | TMT1 | -
r_0359: diphthine synthase | 2-(3-amino-3-carboxypropyl)-L-histidine + S-adenosyl-L-methionine => 2-[3-carboxy-3-(methylammonio)propyl]-L-histidine + H+ + S-adenosyl-L-homocysteine | cytoplasm | 2.1.1.314 | DPH5 | -
r_1256: S-adenosyl-L-methionine transport | S-adenosyl-L-methionine [cytoplasm] <=> S-adenosyl-L-methionine [mitochondrion] | several | - | PET8 | -
r_4323: protein N6-(octanoyl)lysine:sulfur sulfurtransferase | 2 S-adenosyl-L-methionine + Protein N6-(octanoyl)lysine + 2 Sulfur donor <=> 2 L-methionine + Protein N6-(lipoyl)lysine + 2 5'-Deoxyadenosine | mitochondrion | 2.8.1.8 | LIP5 | -
r_1935: methionine transport | L-methionine [mitochondrion] => L-methionine [cytoplasm] | several | - | - | -
r_4324: octanoyl-[acp]:sulfur sulfurtransferase | octanoyl-ACP + 2 S-adenosyl-L-methionine + 2 Sulfur donor <=> 2 L-methionine + Lipoyl-[acp] + 2 5'-Deoxyadenosine | mitochondrion | 2.8.1.8 | LIP5 | -
r_4281: lipoyl-[acp]:protein N6-lipoyltransferase | Apoprotein + Lipoyl-[acp] <=> ACP1 + Protein N6-(lipoyl)lysine | mitochondrion | 2.3.1.181 | LIP2 | -
r_4280: octanoyl-[acp]:protein N6-octanoyltransferase | octanoyl-ACP + Apoprotein <=> ACP1 + Protein N6-(octanoyl)lysine | mitochondrion | 2.3.1.181 | LIP2 | -
r_1682: cholestenol delta-isomerase, lumped reaction | oxygen + S-adenosyl-L-methionine + zymosterol => ergosta-5,7,22,24(28)-tetraen-3beta-ol + H+ + 2 H2O + S-adenosyl-L-homocysteine | cytoplasm | - | - | -
r_1754: ergosta-5,6,22,24,(28)-tetraen-3beta-ol transport | ergosta-5,7,22,24(28)-tetraen-3beta-ol [cytoplasm] <=> ergosta-5,7,22,24(28)-tetraen-3beta-ol [endoplasmic reticulum] | several | - | - | -
r_2139: ergosta-5,7,22,24(28)-tetraen-3beta-ol transport | ergosta-5,7,22,24(28)-tetraen-3beta-ol [extracellular] <=> ergosta-5,7,22,24(28)-tetraen-3beta-ol [cytoplasm] | several | - | - | -
r_3547: S-adenosyl-L-methionine transport, cytoplasm-ER membrane | S-adenosyl-L-methionine [cytoplasm] <=> S-adenosyl-L-methionine [endoplasmic reticulum membrane] | several | - | - | -
r_1257: S-methylmethionine permease | H+ [extracellular] + S-methyl-L-methionine [extracellular] => H+ [cytoplasm] + S-methyl-L-methionine [cytoplasm] | several | - | MMP1 | -
r_1258: sodium proton antiporter | H+ [extracellular] + sodium [cytoplasm] <=> H+ [cytoplasm] + sodium [extracellular] | several | - | NHX1 or NHA1 | -
r_1262: spermine transport | H+ [cytoplasm] + spermine [extracellular] <=> H+ [extracellular] + spermine [cytoplasm] | several | - | TPO2 or TPO1 or TPO4 or TPO3 | -
r_1263: spermine transport | H+ [vacuole] + spermine [cytoplasm] <=> H+ [cytoplasm] + spermine [vacuole] | several | - | TPO2 or TPO1 or TPO4 or TPO3 | -
r_1266: sulfate uniport | sulphate [extracellular] => sulphate [cytoplasm] | several | - | SUL1 or SUL2 | -
r_4329: Putative sulfate transporter YPR003C | sulphate [cytoplasm] <=> sulphate [endoplasmic reticulum] | several | - | YPR003C | -
r_1270: thiamine transport | H+ [extracellular] + thiamine [extracellular] => H+ [cytoplasm] + thiamine [cytoplasm] | several | - | THI7 or NRT1 or THI72 | -
r_2065: thiaminase | H2O + thiamine => 4-amino-5-hydroxymethyl-2-methylpyrimidine + 5-(2-hydroxyethyl)-4-methylthiazole + H+ | cytoplasm | - | - | -
r_1271: UDPgalactose transport | UDP-D-galactose [cytoplasm] => UDP-D-galactose [Golgi] | several | - | HUT1 | -
r_1272: uracil transport | H+ [extracellular] + uracil [extracellular] => H+ [cytoplasm] + uracil [cytoplasm] | several | - | FUR4 | -
r_1095: yUMP synthetase | ribose-5-phosphate + uracil <=> H2O + pseudouridine 5'-phosphate | cytoplasm | 5.4.99.-, 5.4.99.25, 5.4.99.44, 5.4.99.45 | DEG1 or PUS2 or PUS4 or PUS1 | -
r_2031: pyrimidine-nucleoside phosphorylase (uracil) | phosphate + uridine <=> alpha-D-ribose 1-phosphate(2-) + uracil | cytoplasm | - | - | -
r_1273: urea transport | 2 H+ [extracellular] + urea [extracellular] <=> 2 H+ [cytoplasm] + urea [cytoplasm] | several | - | DUR3 | -
r_4210: urea hydro-lyase (cyanamide-forming) | urea <=> H2O + Cyanamide | cytoplasm | 4.2.1.69 | DDI3 or DDI2 | -
r_1274: uridine transport | H+ [extracellular] + uridine [extracellular] => H+ [cytoplasm] + uridine [cytoplasm] | several | - | FUI1 | -
r_1275: UTP transport | FMN [mitochondrion] + H+ [cytoplasm] + UMP [mitochondrion] + UTP [cytoplasm] => FMN [cytoplasm] + H+ [mitochondrion] + UMP [cytoplasm] + UTP [mitochondrion] | several | - | RIM2 | -
r_2089: UMP transport | UMP [cytoplasm] <=> UMP [nucleus] | several | - | - | -
r_4454: UMP transport | UMP [extracellular] <=> UMP [cytoplasm] | several | - | - | -
r_1276: UTP/UMP antiport | 2 H+ [cytoplasm] + UMP [mitochondrion] + UTP [cytoplasm] => 2 H+ [mitochondrion] + UMP [cytoplasm] + UTP [mitochondrion] | several | - | RIM2 | -
r_1277: water diffusion | H2O [extracellular] <=> H2O [cytoplasm] | several | - | AQY2 or AQY1 | -
r_1278: zymosterol transport | zymosterol [extracellular] <=> zymosterol [cell envelope] | several | - | PDR11 or AUS1 | -
r_2107: zymosterol transport | zymosterol [cell envelope] <=> zymosterol [cytoplasm] | several | - | - | -
r_3553: zymosterol transport, cytoplasm-ER membrane | zymosterol [cytoplasm] <=> zymosterol [endoplasmic reticulum membrane] | several | - | - | -
r_3720: zymosterol transport, ER membrane-lipid particle | zymosterol [endoplasmic reticulum membrane] <=> zymosterol [lipid particle] | several | - | - | -
r_2079: trehalose transporter | H+ [cytoplasm] + trehalose [cytoplasm] <=> H+ [extracellular] + trehalose [extracellular] | several | - | MAL11 | -
r_3963: 1-phosphatidyl-1D-myo-inositol (1-16:0, 2-16:1) [cytoplasm] SLIME rxn | 1-phosphatidyl-1D-myo-inositol (1-16:0, 2-16:1) => 0.809028 1-phosphatidyl-1D-myo-inositol backbone + 0.256429 C16:0 chain + 0.254413 C16:1 chain | cytoplasm | - | - | -
r_3964: 1-phosphatidyl-1D-myo-inositol (1-16:1, 2-16:1) [cytoplasm] SLIME rxn | 1-phosphatidyl-1D-myo-inositol (1-16:1, 2-16:1) => 0.807012 1-phosphatidyl-1D-myo-inositol backbone + 0.508826 C16:1 chain | cytoplasm | - | - | -
r_3965: 1-phosphatidyl-1D-myo-inositol (1-18:0, 2-16:1) [cytoplasm] SLIME rxn | 1-phosphatidyl-1D-myo-inositol (1-18:0, 2-16:1) => 0.837082 1-phosphatidyl-1D-myo-inositol backbone + 0.254413 C16:1 chain + 0.284483 C18:0 chain | cytoplasm | - | - | -
r_3966: 1-phosphatidyl-1D-myo-inositol (1-18:1, 2-16:1) [cytoplasm] SLIME rxn | 1-phosphatidyl-1D-myo-inositol (1-18:1, 2-16:1) => 0.835066 1-phosphatidyl-1D-myo-inositol backbone + 0.254413 C16:1 chain + 0.282467 C18:1 chain | cytoplasm | - | - | -
r_3967: 1-phosphatidyl-1D-myo-inositol (1-16:0, 2-18:1) [cytoplasm] SLIME rxn | 1-phosphatidyl-1D-myo-inositol (1-16:0, 2-18:1) => 0.837082 1-phosphatidyl-1D-myo-inositol backbone + 0.256429 C16:0 chain + 0.282467 C18:1 chain | cytoplasm | - | - | -
r_3968: 1-phosphatidyl-1D-myo-inositol (1-16:1, 2-18:1) [cytoplasm] SLIME rxn | 1-phosphatidyl-1D-myo-inositol (1-16:1, 2-18:1) => 0.835066 1-phosphatidyl-1D-myo-inositol backbone + 0.254413 C16:1 chain + 0.282467 C18:1 chain | cytoplasm | - | - | -
r_3969: 1-phosphatidyl-1D-myo-inositol (1-18:0, 2-18:1) [cytoplasm] SLIME rxn | 1-phosphatidyl-1D-myo-inositol (1-18:0, 2-18:1) => 0.865136 1-phosphatidyl-1D-myo-inositol backbone + 0.284483 C18:0 chain + 0.282467 C18:1 chain | cytoplasm | - | - | -
r_3970: 1-phosphatidyl-1D-myo-inositol (1-18:1, 2-18:1) [cytoplasm] SLIME rxn | 1-phosphatidyl-1D-myo-inositol (1-18:1, 2-18:1) => 0.86312 1-phosphatidyl-1D-myo-inositol backbone + 0.564934 C18:1 chain | cytoplasm | - | - | -
r_3971: ergosteryl palmitoleate [endoplasmic reticulum membrane] SLIME rxn | ergosteryl palmitoleate [endoplasmic reticulum membrane] => 0.633054 ergosterol ester backbone [endoplasmic reticulum membrane] + 0.254413 C16:1 chain [cytoplasm] | several | - | - | -
r_3973: ergosterol ester transport, ER membrane-cytoplasm | ergosterol ester backbone [endoplasmic reticulum membrane] <=> ergosterol ester backbone [cytoplasm] | several | - | - | -
r_3972: ergosteryl oleate [endoplasmic reticulum membrane] SLIME rxn | ergosteryl oleate [endoplasmic reticulum membrane] => 0.661108 ergosterol ester backbone [endoplasmic reticulum membrane] + 0.282467 C18:1 chain [cytoplasm] | several | - | - | -
r_3979: phosphatidyl-L-serine (1-16:0, 2-16:1) [endoplasmic reticulum membrane] SLIME rxn | phosphatidyl-L-serine (1-16:0, 2-16:1) [endoplasmic reticulum membrane] => 0.733964 phosphatidyl-L-serine backbone [endoplasmic reticulum membrane] + 0.256429 C16:0 chain [cytoplasm] + 0.254413 C16:1 chain [cytoplasm] | several | - | - | -
r_3987: phosphatidyl-L-serine transport, ER membrane-cytoplasm | phosphatidyl-L-serine backbone [endoplasmic reticulum membrane] <=> phosphatidyl-L-serine backbone [cytoplasm] | several | - | - | -
r_3980: phosphatidyl-L-serine (1-16:1, 2-16:1) [endoplasmic reticulum membrane] SLIME rxn | phosphatidyl-L-serine (1-16:1, 2-16:1) [endoplasmic reticulum membrane] => 0.731948 phosphatidyl-L-serine backbone [endoplasmic reticulum membrane] + 0.508826 C16:1 chain [cytoplasm] | several | - | - | -
r_3981: phosphatidyl-L-serine (1-18:0, 2-16:1) [endoplasmic reticulum membrane] SLIME rxn | phosphatidyl-L-serine (1-18:0, 2-16:1) [endoplasmic reticulum membrane] => 0.762018 phosphatidyl-L-serine backbone [endoplasmic reticulum membrane] + 0.254413 C16:1 chain [cytoplasm] + 0.284483 C18:0 chain [cytoplasm] | several | - | - | -
r_3982: phosphatidyl-L-serine (1-18:1, 2-16:1) [endoplasmic reticulum membrane] SLIME rxn | phosphatidyl-L-serine (1-18:1, 2-16:1) [endoplasmic reticulum membrane] => 0.760002 phosphatidyl-L-serine backbone [endoplasmic reticulum membrane] + 0.254413 C16:1 chain [cytoplasm] + 0.282467 C18:1 chain [cytoplasm] | several | - | - | -
r_3983: phosphatidyl-L-serine (1-16:0, 2-18:1) [endoplasmic reticulum membrane] SLIME rxn | phosphatidyl-L-serine (1-16:0, 2-18:1) [endoplasmic reticulum membrane] => 0.762018 phosphatidyl-L-serine backbone [endoplasmic reticulum membrane] + 0.256429 C16:0 chain [cytoplasm] + 0.282467 C18:1 chain [cytoplasm] | several | - | - | -
r_3984: phosphatidyl-L-serine (1-16:1, 2-18:1) [endoplasmic reticulum membrane] SLIME rxn | phosphatidyl-L-serine (1-16:1, 2-18:1) [endoplasmic reticulum membrane] => 0.760002 phosphatidyl-L-serine backbone [endoplasmic reticulum membrane] + 0.254413 C16:1 chain [cytoplasm] + 0.282467 C18:1 chain [cytoplasm] | several | - | - | -
r_3985: phosphatidyl-L-serine (1-18:0, 2-18:1) [endoplasmic reticulum membrane] SLIME rxn | phosphatidyl-L-serine (1-18:0, 2-18:1) [endoplasmic reticulum membrane] => 0.790072 phosphatidyl-L-serine backbone [endoplasmic reticulum membrane] + 0.284483 C18:0 chain [cytoplasm] + 0.282467 C18:1 chain [cytoplasm] | several | - | - | -
r_3986: phosphatidyl-L-serine (1-18:1, 2-18:1) [endoplasmic reticulum membrane] SLIME rxn | phosphatidyl-L-serine (1-18:1, 2-18:1) [endoplasmic reticulum membrane] => 0.788056 phosphatidyl-L-serine backbone [endoplasmic reticulum membrane] + 0.564934 C18:1 chain [cytoplasm] | several | - | - | -
r_3988: phosphatidylcholine (1-16:0, 2-16:1) [endoplasmic reticulum membrane] SLIME rxn | phosphatidylcholine (1-16:0, 2-16:1) [endoplasmic reticulum membrane] => 0.732035 phosphatidylcholine backbone [endoplasmic reticulum membrane] + 0.256429 C16:0 chain [cytoplasm] + 0.254413 C16:1 chain [cytoplasm] | several | - | - | -
r_3996: phosphatidylcholine transport, ER membrane-cytoplasm | phosphatidylcholine backbone [endoplasmic reticulum membrane] <=> phosphatidylcholine backbone [cytoplasm] | several | - | - | -
r_3989: phosphatidylcholine (1-16:1, 2-16:1) [endoplasmic reticulum membrane] SLIME rxn | phosphatidylcholine (1-16:1, 2-16:1) [endoplasmic reticulum membrane] => 0.730019 phosphatidylcholine backbone [endoplasmic reticulum membrane] + 0.508826 C16:1 chain [cytoplasm] | several | - | - | -
r_3990: phosphatidylcholine (1-18:0, 2-16:1) [endoplasmic reticulum membrane] SLIME rxn | phosphatidylcholine (1-18:0, 2-16:1) [endoplasmic reticulum membrane] => 0.744089 phosphatidylcholine backbone [endoplasmic reticulum membrane] + 0.254413 C16:1 chain [cytoplasm] + 0.284483 C18:0 chain [cytoplasm] | several | - | - | -
r_3991: phosphatidylcholine (1-18:1, 2-16:1) [endoplasmic reticulum membrane] SLIME rxn | phosphatidylcholine (1-18:1, 2-16:1) [endoplasmic reticulum membrane] => 0.742074 phosphatidylcholine backbone [endoplasmic reticulum membrane] + 0.254413 C16:1 chain [cytoplasm] + 0.282467 C18:1 chain [cytoplasm] | several | - | - | -
r_3992: phosphatidylcholine (1-16:0, 2-18:1) [endoplasmic reticulum membrane] SLIME rxn | phosphatidylcholine (1-16:0, 2-18:1) [endoplasmic reticulum membrane] => 0.760089 phosphatidylcholine backbone [endoplasmic reticulum membrane] + 0.256429 C16:0 chain [cytoplasm] + 0.282467 C18:1 chain [cytoplasm] | several | - | - | -
r_3993: phosphatidylcholine (1-16:1, 2-18:1) [endoplasmic reticulum membrane] SLIME rxn | phosphatidylcholine (1-16:1, 2-18:1) [endoplasmic reticulum membrane] => 0.758073 phosphatidylcholine backbone [endoplasmic reticulum membrane] + 0.254413 C16:1 chain [cytoplasm] + 0.282467 C18:1 chain [cytoplasm] | several | - | - | -
r_3994: phosphatidylcholine (1-18:0, 2-18:1) [endoplasmic reticulum membrane] SLIME rxn | phosphatidylcholine (1-18:0, 2-18:1) [endoplasmic reticulum membrane] => 0.772143 phosphatidylcholine backbone [endoplasmic reticulum membrane] + 0.284483 C18:0 chain [cytoplasm] + 0.282467 C18:1 chain [cytoplasm] | several | - | - | -
r_3995: phosphatidylcholine (1-18:1, 2-18:1) [endoplasmic reticulum membrane] SLIME rxn | phosphatidylcholine (1-18:1, 2-18:1) [endoplasmic reticulum membrane] => 0.770127 phosphatidylcholine backbone [endoplasmic reticulum membrane] + 0.564934 C18:1 chain [cytoplasm] | several | - | - | -
r_4006: triglyceride (1-16:0, 2-16:1, 3-16:0) [endoplasmic reticulum membrane] SLIME rxn | triglyceride (1-16:0, 2-16:1, 3-16:0) [endoplasmic reticulum membrane] => 0.80532 triglyceride backbone [endoplasmic reticulum membrane] + 0.512858 C16:0 chain [cytoplasm] + 0.254413 C16:1 chain [cytoplasm] | several | - | - | -
r_4038: triglyceride transport, ER membrane-cytoplasm | triglyceride backbone [endoplasmic reticulum membrane] <=> triglyceride backbone [cytoplasm] | several | - | - | -
r_4007: triglyceride (1-16:0, 2-18:1, 3-16:0) [endoplasmic reticulum membrane] SLIME rxn | triglyceride (1-16:0, 2-18:1, 3-16:0) [endoplasmic reticulum membrane] => 0.833373 triglyceride backbone [endoplasmic reticulum membrane] + 0.512858 C16:0 chain [cytoplasm] + 0.282467 C18:1 chain [cytoplasm] | several | - | - | -
r_4008: triglyceride (1-16:1, 2-16:1, 3-16:0) [endoplasmic reticulum membrane] SLIME rxn | triglyceride (1-16:1, 2-16:1, 3-16:0) [endoplasmic reticulum membrane] => 0.803304 triglyceride backbone [endoplasmic reticulum membrane] + 0.256429 C16:0 chain [cytoplasm] + 0.508826 C16:1 chain [cytoplasm] | several | - | - | -
r_4009: triglyceride (1-16:1, 2-18:1, 3-16:0) [endoplasmic reticulum membrane] SLIME rxn | triglyceride (1-16:1, 2-18:1, 3-16:0) [endoplasmic reticulum membrane] => 0.831358 triglyceride backbone [endoplasmic reticulum membrane] + 0.256429 C16:0 chain [cytoplasm] + 0.254413 C16:1 chain [cytoplasm] + 0.282467 C18:1 chain [cytoplasm] | several | - | - | -
r_4010: triglyceride (1-18:0, 2-16:1, 3-16:0) [endoplasmic reticulum membrane] SLIME rxn | triglyceride (1-18:0, 2-16:1, 3-16:0) [endoplasmic reticulum membrane] => 0.833373 triglyceride backbone [endoplasmic reticulum membrane] + 0.256429 C16:0 chain [cytoplasm] + 0.254413 C16:1 chain [cytoplasm] + 0.284483 C18:0 chain [cytoplasm] | several | - | - | -
r_4011: triglyceride (1-18:0, 2-18:1, 3-16:0) [endoplasmic reticulum membrane] SLIME rxn | triglyceride (1-18:0, 2-18:1, 3-16:0) [endoplasmic reticulum membrane] => 0.861427 triglyceride backbone [endoplasmic reticulum membrane] + 0.256429 C16:0 chain [cytoplasm] + 0.284483 C18:0 chain [cytoplasm] + 0.282467 C18:1 chain [cytoplasm] | several | - | - | -
r_4012: triglyceride (1-18:1, 2-16:1, 3-16:0) [endoplasmic reticulum membrane] SLIME rxn | triglyceride (1-18:1, 2-16:1, 3-16:0) [endoplasmic reticulum membrane] => 0.831358 triglyceride backbone [endoplasmic reticulum membrane] + 0.256429 C16:0 chain [cytoplasm] + 0.254413 C16:1 chain [cytoplasm] + 0.282467 C18:1 chain [cytoplasm] | several | - | - | -
r_4013: triglyceride (1-18:1, 2-18:1, 3-16:0) [endoplasmic reticulum membrane] SLIME rxn | triglyceride (1-18:1, 2-18:1, 3-16:0) [endoplasmic reticulum membrane] => 0.859411 triglyceride backbone [endoplasmic reticulum membrane] + 0.256429 C16:0 chain [cytoplasm] + 0.564934 C18:1 chain [cytoplasm] | several | - | - | -
r_4014: triglyceride (1-16:0, 2-16:1, 3-16:1) [endoplasmic reticulum membrane] SLIME rxn | triglyceride (1-16:0, 2-16:1, 3-16:1) [endoplasmic reticulum membrane] => 0.803304 triglyceride backbone [endoplasmic reticulum membrane] + 0.256429 C16:0 chain [cytoplasm] + 0.508826 C16:1 chain [cytoplasm] | several | - | - | -
r_4015: triglyceride (1-16:0, 2-18:1, 3-16:1) [endoplasmic reticulum membrane] SLIME rxn | triglyceride (1-16:0, 2-18:1, 3-16:1) [endoplasmic reticulum membrane] => 0.831358 triglyceride backbone [endoplasmic reticulum membrane] + 0.256429 C16:0 chain [cytoplasm] + 0.254413 C16:1 chain [cytoplasm] + 0.282467 C18:1 chain [cytoplasm] | several | - | - | -
r_4016: triglyceride (1-16:1, 2-16:1, 3-16:1) [endoplasmic reticulum membrane] SLIME rxn | triglyceride (1-16:1, 2-16:1, 3-16:1) [endoplasmic reticulum membrane] => 0.801288 triglyceride backbone [endoplasmic reticulum membrane] + 0.763239 C16:1 chain [cytoplasm] | several | - | - | -
r_4017: triglyceride (1-16:1, 2-18:1, 3-16:1) [endoplasmic reticulum membrane] SLIME rxn | triglyceride (1-16:1, 2-18:1, 3-16:1) [endoplasmic reticulum membrane] => 0.829342 triglyceride backbone [endoplasmic reticulum membrane] + 0.508826 C16:1 chain [cytoplasm] + 0.282467 C18:1 chain [cytoplasm] | several | - | - | -
r_4018: triglyceride (1-18:0, 2-16:1, 3-16:1) [endoplasmic reticulum membrane] SLIME rxn | triglyceride (1-18:0, 2-16:1, 3-16:1) [endoplasmic reticulum membrane] => 0.831358 triglyceride backbone [endoplasmic reticulum membrane] + 0.508826 C16:1 chain [cytoplasm] + 0.284483 C18:0 chain [cytoplasm] | several | - | - | -
r_4019: triglyceride (1-18:0, 2-18:1, 3-16:1) [endoplasmic reticulum membrane] SLIME rxn | triglyceride (1-18:0, 2-18:1, 3-16:1) [endoplasmic reticulum membrane] => 0.859411 triglyceride backbone [endoplasmic reticulum membrane] + 0.254413 C16:1 chain [cytoplasm] + 0.284483 C18:0 chain [cytoplasm] + 0.282467 C18:1 chain [cytoplasm] | several | - | - | -
r_4020: triglyceride (1-18:1, 2-16:1, 3-16:1) [endoplasmic reticulum membrane] SLIME rxn | triglyceride (1-18:1, 2-16:1, 3-16:1) [endoplasmic reticulum membrane] => 0.829342 triglyceride backbone [endoplasmic reticulum membrane] + 0.508826 C16:1 chain [cytoplasm] + 0.282467 C18:1 chain [cytoplasm] | several | - | - | -
r_4021: triglyceride (1-18:1, 2-18:1, 3-16:1) [endoplasmic reticulum membrane] SLIME rxn | triglyceride (1-18:1, 2-18:1, 3-16:1) [endoplasmic reticulum membrane] => 0.857395 triglyceride backbone [endoplasmic reticulum membrane] + 0.254413 C16:1 chain [cytoplasm] + 0.564934 C18:1 chain [cytoplasm] | several | - | - | -
r_4022: triglyceride (1-16:0, 2-16:1, 3-18:0) [endoplasmic reticulum membrane] SLIME rxn | triglyceride (1-16:0, 2-16:1, 3-18:0) [endoplasmic reticulum membrane] => 0.833373 triglyceride backbone [endoplasmic reticulum membrane] + 0.256429 C16:0 chain [cytoplasm] + 0.254413 C16:1 chain [cytoplasm] + 0.284483 C18:0 chain [cytoplasm] | several | - | - | -
r_4023: triglyceride (1-16:0, 2-18:1, 3-18:0) [endoplasmic reticulum membrane] SLIME rxn | triglyceride (1-16:0, 2-18:1, 3-18:0) [endoplasmic reticulum membrane] => 0.861427 triglyceride backbone [endoplasmic reticulum membrane] + 0.256429 C16:0 chain [cytoplasm] + 0.284483 C18:0 chain [cytoplasm] + 0.282467 C18:1 chain [cytoplasm] | several | - | - | -
r_4024: triglyceride (1-16:1, 2-16:1, 3-18:0) [endoplasmic reticulum membrane] SLIME rxn | triglyceride (1-16:1, 2-16:1, 3-18:0) [endoplasmic reticulum membrane] => 0.831358 triglyceride backbone [endoplasmic reticulum membrane] + 0.508826 C16:1 chain [cytoplasm] + 0.284483 C18:0 chain [cytoplasm] | several | - | - | -
r_4025: triglyceride (1-16:1, 2-18:1, 3-18:0) [endoplasmic reticulum membrane] SLIME rxn | triglyceride (1-16:1, 2-18:1, 3-18:0) [endoplasmic reticulum membrane] => 0.859411 triglyceride backbone [endoplasmic reticulum membrane] + 0.254413 C16:1 chain [cytoplasm] + 0.284483 C18:0 chain [cytoplasm] + 0.282467 C18:1 chain [cytoplasm] | several | - | - | -
r_4026: triglyceride (1-18:0, 2-16:1, 3-18:0) [endoplasmic reticulum membrane] SLIME rxn | triglyceride (1-18:0, 2-16:1, 3-18:0) [endoplasmic reticulum membrane] => 0.861427 triglyceride backbone [endoplasmic reticulum membrane] + 0.254413 C16:1 chain [cytoplasm] + 0.568965 C18:0 chain [cytoplasm] | several | - | - | -
r_4027: triglyceride (1-18:0, 2-18:1, 3-18:0) [endoplasmic reticulum membrane] SLIME rxn | triglyceride (1-18:0, 2-18:1, 3-18:0) [endoplasmic reticulum membrane] => 0.889481 triglyceride backbone [endoplasmic reticulum membrane] + 0.568965 C18:0 chain [cytoplasm] + 0.282467 C18:1 chain [cytoplasm] | several | - | - | -
r_4028: triglyceride (1-18:1, 2-16:1, 3-18:0) [endoplasmic reticulum membrane] SLIME rxn | triglyceride (1-18:1, 2-16:1, 3-18:0) [endoplasmic reticulum membrane] => 0.859411 triglyceride backbone [endoplasmic reticulum membrane] + 0.254413 C16:1 chain [cytoplasm] + 0.284483 C18:0 chain [cytoplasm] + 0.282467 C18:1 chain [cytoplasm] | several | - | - | -
r_4029: triglyceride (1-18:1, 2-18:1, 3-18:0) [endoplasmic reticulum membrane] SLIME rxn | triglyceride (1-18:1, 2-18:1, 3-18:0) [endoplasmic reticulum membrane] => 0.887465 triglyceride backbone [endoplasmic reticulum membrane] + 0.284483 C18:0 chain [cytoplasm] + 0.564934 C18:1 chain [cytoplasm] | several | - | - | -
r_4030: triglyceride (1-16:0, 2-16:1, 3-18:1) [endoplasmic reticulum membrane] SLIME rxn | triglyceride (1-16:0, 2-16:1, 3-18:1) [endoplasmic reticulum membrane] => 0.831358 triglyceride backbone [endoplasmic reticulum membrane] + 0.256429 C16:0 chain [cytoplasm] + 0.254413 C16:1 chain [cytoplasm] + 0.282467 C18:1 chain [cytoplasm] | several | - | - | -
r_4031: triglyceride (1-16:0, 2-18:1, 3-18:1) [endoplasmic reticulum membrane] SLIME rxn | triglyceride (1-16:0, 2-18:1, 3-18:1) [endoplasmic reticulum membrane] => 0.859411 triglyceride backbone [endoplasmic reticulum membrane] + 0.256429 C16:0 chain [cytoplasm] + 0.564934 C18:1 chain [cytoplasm] | several | - | - | -
r_4032: triglyceride (1-16:1, 2-16:1, 3-18:1) [endoplasmic reticulum membrane] SLIME rxn | triglyceride (1-16:1, 2-16:1, 3-18:1) [endoplasmic reticulum membrane] => 0.829342 triglyceride backbone [endoplasmic reticulum membrane] + 0.508826 C16:1 chain [cytoplasm] + 0.282467 C18:1 chain [cytoplasm] | several | - | - | -
r_4033: triglyceride (1-16:1, 2-18:1, 3-18:1) [endoplasmic reticulum membrane] SLIME rxn | triglyceride (1-16:1, 2-18:1, 3-18:1) [endoplasmic reticulum membrane] => 0.857395 triglyceride backbone [endoplasmic reticulum membrane] + 0.254413 C16:1 chain [cytoplasm] + 0.564934 C18:1 chain [cytoplasm] | several | - | - | -
r_4034: triglyceride (1-18:0, 2-16:1, 3-18:1) [endoplasmic reticulum membrane] SLIME rxn | triglyceride (1-18:0, 2-16:1, 3-18:1) [endoplasmic reticulum membrane] => 0.859411 triglyceride backbone [endoplasmic reticulum membrane] + 0.254413 C16:1 chain [cytoplasm] + 0.284483 C18:0 chain [cytoplasm] + 0.282467 C18:1 chain [cytoplasm] | several | - | - | -
r_4035: triglyceride (1-18:0, 2-18:1, 3-18:1) [endoplasmic reticulum membrane] SLIME rxn | triglyceride (1-18:0, 2-18:1, 3-18:1) [endoplasmic reticulum membrane] => 0.887465 triglyceride backbone [endoplasmic reticulum membrane] + 0.284483 C18:0 chain [cytoplasm] + 0.564934 C18:1 chain [cytoplasm] | several | - | - | -
r_4036: triglyceride (1-18:1, 2-16:1, 3-18:1) [endoplasmic reticulum membrane] SLIME rxn | triglyceride (1-18:1, 2-16:1, 3-18:1) [endoplasmic reticulum membrane] => 0.857395 triglyceride backbone [endoplasmic reticulum membrane] + 0.254413 C16:1 chain [cytoplasm] + 0.564934 C18:1 chain [cytoplasm] | several | - | - | -
r_4037: triglyceride (1-18:1, 2-18:1, 3-18:1) [endoplasmic reticulum membrane] SLIME rxn | triglyceride (1-18:1, 2-18:1, 3-18:1) [endoplasmic reticulum membrane] => 0.885449 triglyceride backbone [endoplasmic reticulum membrane] + 0.8474 C18:1 chain [cytoplasm] | several | - | - | -
r_1543: (1->3)-beta-D-glucan transport | (1->3)-beta-D-glucan [cell envelope] <=> (1->3)-beta-D-glucan [cytoplasm] | several | - | - | -
r_1562: 1D-myo-inositol 1-phosphate transport | 1D-myo-inositol 1-phosphate [endoplasmic reticulum] <=> 1D-myo-inositol 1-phosphate [cytoplasm] | several | - | - | -
r_1567: 2-dehydro-3-deoxy-D-arabino-heptonate7-phohsphate transport | 7-phospho-2-dehydro-3-deoxy-D-arabino-heptonic acid [cytoplasm] <=> 7-phospho-2-dehydro-3-deoxy-D-arabino-heptonic acid [mitochondrion] | several | - | - | -
r_1568: 2-dehydropantoate transport | 2-dehydropantoate [cytoplasm] <=> 2-dehydropantoate [mitochondrion] | several | - | - | -
r_1573: 2-isopropylmalate transport | 2-isopropylmalate [cytoplasm] <=> 2-isopropylmalate [extracellular] | several | - | - | -
r_1574: 2-isopropylmalate transport | 2-isopropylmalate [cytoplasm] <=> 2-isopropylmalate [mitochondrion] | several | - | - | -
r_1575: 2-methyl-1-butanol transport | 2-methylbutanol [cytoplasm] <=> 2-methylbutanol [extracellular] | several | - | - | -
r_1576: 2-methyl-1-butanol transport | 2-methylbutanol [cytoplasm] <=> 2-methylbutanol [mitochondrion] | several | - | - | -
r_1578: 2-methylbutanal transport | 2-methylbutanal [cytoplasm] <=> 2-methylbutanal [extracellular] | several | - | - | -
r_1579: 2-methylbutanal transport | 2-methylbutanal [cytoplasm] <=> 2-methylbutanal [mitochondrion] | several | - | - | -
r_1582: 2-methylpropanal transport | isobutyraldehyde [cytoplasm] <=> isobutyraldehyde [extracellular] | several | - | - | -
r_1583: 2-methylpropanal transport | isobutyraldehyde [cytoplasm] <=> isobutyraldehyde [mitochondrion] | several | - | - | -
r_1590: 2-phenylethanol transport | 2-phenylethanol [extracellular] <=> 2-phenylethanol [cytoplasm] | several | - | - | -
r_1591: 2-phenylethanol transport | 2-phenylethanol [mitochondrion] <=> 2-phenylethanol [cytoplasm] | several | - | - | -
r_1595: 3-carboxy-4-methyl-2-oxopentanoate transport | (2S)-2-isopropyl-3-oxosuccinate [cytoplasm] <=> (2S)-2-isopropyl-3-oxosuccinate [mitochondrion] | several | - | - | -
r_1597: 3-methyl-oxopentanoate trasport | (S)-3-methyl-2-oxopentanoate [extracellular] <=> (S)-3-methyl-2-oxopentanoate [cytoplasm] | several | - | - | -
r_1596: 3-methyl-2-oxopentanoate transport | (S)-3-methyl-2-oxopentanoate [cytoplasm] <=> (S)-3-methyl-2-oxopentanoate [mitochondrion] | several | - | - | -
r_1599: 3-methylbutanal transport | 3-methylbutanal [cytoplasm] <=> 3-methylbutanal [extracellular] | several | - | - | -
r_1600: 3-methylbutanal transport | 3-methylbutanal [cytoplasm] <=> 3-methylbutanal [mitochondrion] | several | - | - | -
r_1601: 3-octaprenyl-4-hydroxybenzoate transport | 3-hexaprenyl-4-hydroxybenzoic acid [cytoplasm] <=> 3-hexaprenyl-4-hydroxybenzoic acid [mitochondrion] | several | - | - | -
r_1603: 4-amino-5-hydroxymethyl-2-methylpyrimidine synthetase | 5'-phosphoribosyl-5-aminoimidazole + 2 H+ => 4-amino-5-hydroxymethyl-2-methylpyrimidine + glycolaldehyde + phosphate | cytoplasm | - | THI5 | -
r_1609: 4-hydroxy-2-oxoglutarate transport | 4-hydroxy-2-oxoglutarate [cytoplasm] <=> 4-hydroxy-2-oxoglutarate [mitochondrion] | several | - | - | -
r_1610: 4-hydroxy-2-oxoglutarate transport | 4-hydroxy-2-oxoglutarate [cytoplasm] <=> 4-hydroxy-2-oxoglutarate [peroxisome] | several | - | - | -
r_1613: 5'-nucleotidase (AMP) | AMP + H2O => adenosine + phosphate | cytoplasm | - | - | -
r_1615: 5'-nucleotidase (dCMP) | dCMP + H2O => deoxycytidine + phosphate | cytoplasm | - | - | -
r_1623: 5-formethyltetrahydrofolate cyclo-ligase | 5-formyltetrahydrofolic acid + ATP => 5,10-methenyl-THF + ADP + phosphate | mitochondrion | - | FAU1 | -
r_1628: 7,8-diaminononanoate transport | 7,8-diaminononanoate [extracellular] <=> 7,8-diaminononanoate [cytoplasm] | several | - | - | -
r_1638: acetylcarnitine transport | O-acetylcarnitine [peroxisome] => O-acetylcarnitine [cytoplasm] | several | - | - | -
r_1644: ADP transport | ADP [cytoplasm] <=> ADP [nucleus] | several | - | - | -
r_1645: ADP transport | ADP [cytoplasm] <=> ADP [endoplasmic reticulum] | several | - | - | -
r_1656: AMP transport | AMP [nucleus] <=> AMP [cytoplasm] | several | - | - | -
r_1660: ATP diffusion | ATP [cytoplasm] <=> ATP [nucleus] | several | - | - | -
r_1661: ATP transport | ATP [cytoplasm] <=> ATP [endoplasmic reticulum] | several | - | - | -
r_1664: bicarbonate formation | CO2 + H2O <=> bicarbonate + H+ | mitochondrion | - | - | -
r_1665: bicarbonate formation | CO2 + H2O <=> bicarbonate + H+ | nucleus | - | - | -
r_1669: bicarbonate transport | bicarbonate [cytoplasm] <=> bicarbonate [nucleus] | several | - | - | -
r_1667: bicarbonate formation | CO2 + H2O <=> bicarbonate + H+ | cytoplasm | - | NCE103 | -
r_1668: bicarbonate formation | CO2 + H2O <=> bicarbonate + H+ | extracellular | - | - | -
r_1676: ceramide transport | ceramide-1 (C24) [Golgi] <=> ceramide-1 (C24) [endoplasmic reticulum] | several | - | - | -
r_0260: ceramide-1 hydroxylase (24C) | ceramide-1 (C24) + H+ + NADPH + oxygen => ceramide-2' (C24) + H2O + NADP(+) | endoplasmic reticulum | 1.-.-.- | SCS7 | -
r_1121: ceramide-2' (sphinganine:n-C24:0OH) transport | ceramide-2' (C24) [endoplasmic reticulum] <=> ceramide-2' (C24) [Golgi] | several | - | - | -
r_3444: IPC synthase (PI (1-16:0, 2-16:1) ceramide-2' (C24)) | ceramide-2' (C24) [Golgi] + 1-phosphatidyl-1D-myo-inositol (1-16:0, 2-16:1) [Golgi membrane] => inositol-P-ceramide B' (C24) [Golgi] + diglyceride (1-16:0, 2-16:1) [Golgi membrane] | several | 2.-.-.- | KEI1 and AUR1 | -
r_1449: inositol-P-ceramide B' (C24) [Golgi] SLIME rxn | inositol-P-ceramide B' (C24) [Golgi] => 0.910264 inositol-P-ceramide backbone [Golgi] + 0.284483 C18:0 chain [cytoplasm] + 0.368644 C24:0 chain [cytoplasm] | several | - | - | -
r_4053: inositol-P-ceramide transport | inositol-P-ceramide backbone [Golgi] => inositol-P-ceramide backbone [cytoplasm] | several | - | - | -
r_1853: IPC transport | inositol-P-ceramide B' (C24) [Golgi] <=> inositol-P-ceramide B' (C24) [endoplasmic reticulum] | several | - | - | -
r_3445: IPC synthase (PI (1-16:1, 2-16:1) ceramide-2' (C24)) | ceramide-2' (C24) [Golgi] + 1-phosphatidyl-1D-myo-inositol (1-16:1, 2-16:1) [Golgi membrane] => inositol-P-ceramide B' (C24) [Golgi] + diglyceride (1-16:1, 2-16:1) [Golgi membrane] | several | 2.-.-.- | KEI1 and AUR1 | -
r_3446: IPC synthase (PI (1-18:0, 2-16:1) ceramide-2' (C24)) | ceramide-2' (C24) [Golgi] + 1-phosphatidyl-1D-myo-inositol (1-18:0, 2-16:1) [Golgi membrane] => inositol-P-ceramide B' (C24) [Golgi] + diglyceride (1-18:0, 2-16:1) [Golgi membrane] | several | 2.-.-.- | KEI1 and AUR1 | -
r_3447: IPC synthase (PI (1-18:1, 2-16:1) ceramide-2' (C24)) | ceramide-2' (C24) [Golgi] + 1-phosphatidyl-1D-myo-inositol (1-18:1, 2-16:1) [Golgi membrane] => inositol-P-ceramide B' (C24) [Golgi] + diglyceride (1-18:1, 2-16:1) [Golgi membrane] | several | 2.-.-.- | KEI1 and AUR1 | -
r_3448: IPC synthase (PI (1-16:0, 2-18:1) ceramide-2' (C24)) | ceramide-2' (C24) [Golgi] + 1-phosphatidyl-1D-myo-inositol (1-16:0, 2-18:1) [Golgi membrane] => inositol-P-ceramide B' (C24) [Golgi] + diglyceride (1-16:0, 2-18:1) [Golgi membrane] | several | 2.-.-.- | KEI1 and AUR1 | -
r_3449: IPC synthase (PI (1-16:1, 2-18:1) ceramide-2' (C24)) | ceramide-2' (C24) [Golgi] + 1-phosphatidyl-1D-myo-inositol (1-16:1, 2-18:1) [Golgi membrane] => inositol-P-ceramide B' (C24) [Golgi] + diglyceride (1-16:1, 2-18:1) [Golgi membrane] | several | 2.-.-.- | KEI1 and AUR1 | -
r_3450: IPC synthase (PI (1-18:0, 2-18:1) ceramide-2' (C24)) | ceramide-2' (C24) [Golgi] + 1-phosphatidyl-1D-myo-inositol (1-18:0, 2-18:1) [Golgi membrane] => inositol-P-ceramide B' (C24) [Golgi] + diglyceride (1-18:0, 2-18:1) [Golgi membrane] | several | 2.-.-.- | KEI1 and AUR1 | -
r_3451: IPC synthase (PI (1-18:1, 2-18:1) ceramide-2' (C24)) | ceramide-2' (C24) [Golgi] + 1-phosphatidyl-1D-myo-inositol (1-18:1, 2-18:1) [Golgi membrane] => inositol-P-ceramide B' (C24) [Golgi] + diglyceride (1-18:1, 2-18:1) [Golgi membrane] | several | 2.-.-.- | KEI1 and AUR1 | -
r_4070: ceramide-2' (C24) [Golgi] SLIME rxn | ceramide-2' (C24) [Golgi] => 0.668141 ceramide backbone [Golgi] + 0.284483 C18:0 chain [cytoplasm] + 0.368644 C24:0 chain [cytoplasm] | several | - | - | -
r_4051: ceramide transport | ceramide backbone [Golgi] => ceramide backbone [cytoplasm] | several | - | - | -
r_1677: ceramide transport | ceramide-2 (C24) [Golgi] <=> ceramide-2 (C24) [endoplasmic reticulum] | several | - | - | -
r_0267: ceramide-3 synthase (24C) | ceramide-2 (C24) + H+ + NADPH + oxygen => ceramide-3 (C24) + H2O + NADP(+) | endoplasmic reticulum | 1.-.-.- | SCS7 | -
r_0269: ceramide-4 synthase (24C) | ceramide-3 (C24) + H+ + NADPH + oxygen => ceramide-4 (C24) + H2O + NADP(+) | endoplasmic reticulum | 1.-.-.- | SCS7 | -
r_1678: ceramide transport | ceramide-4 (C24) [Golgi] <=> ceramide-4 (C24) [endoplasmic reticulum] | several | - | - | -
r_1123: ceramide-3 (Phytosphingosine:n-C24:0OH) transport | ceramide-3 (C24) [endoplasmic reticulum] <=> ceramide-3 (C24) [Golgi] | several | - | - | -
r_3476: IPC synthase (PI (1-16:0, 2-16:1) ceramide-3 (C24)) | ceramide-3 (C24) [Golgi] + 1-phosphatidyl-1D-myo-inositol (1-16:0, 2-16:1) [Golgi membrane] => inositol-P-ceramide C (C24) [Golgi] + diglyceride (1-16:0, 2-16:1) [Golgi membrane] | several | 2.-.-.- | KEI1 and AUR1 | -
r_1451: inositol-P-ceramide C (C24) [Golgi] SLIME rxn | inositol-P-ceramide C (C24) [Golgi] => 0.926263 inositol-P-ceramide backbone [Golgi] + 0.284483 C18:0 chain [cytoplasm] + 0.368644 C24:0 chain [cytoplasm] | several | - | - | -
r_1854: IPC transport | inositol-P-ceramide C (C24) [Golgi] <=> inositol-P-ceramide C (C24) [endoplasmic reticulum] | several | - | - | -
r_3477: IPC synthase (PI (1-16:1, 2-16:1) ceramide-3 (C24)) | ceramide-3 (C24) [Golgi] + 1-phosphatidyl-1D-myo-inositol (1-16:1, 2-16:1) [Golgi membrane] => inositol-P-ceramide C (C24) [Golgi] + diglyceride (1-16:1, 2-16:1) [Golgi membrane] | several | 2.-.-.- | KEI1 and AUR1 | -
r_3478: IPC synthase (PI (1-18:0, 2-16:1) ceramide-3 (C24)) | ceramide-3 (C24) [Golgi] + 1-phosphatidyl-1D-myo-inositol (1-18:0, 2-16:1) [Golgi membrane] => inositol-P-ceramide C (C24) [Golgi] + diglyceride (1-18:0, 2-16:1) [Golgi membrane] | several | 2.-.-.- | KEI1 and AUR1 | -
r_3479: IPC synthase (PI (1-18:1, 2-16:1) ceramide-3 (C24)) | ceramide-3 (C24) [Golgi] + 1-phosphatidyl-1D-myo-inositol (1-18:1, 2-16:1) [Golgi membrane] => inositol-P-ceramide C (C24) [Golgi] + diglyceride (1-18:1, 2-16:1) [Golgi membrane] | several | 2.-.-.- | KEI1 and AUR1 | -
r_3480: IPC synthase (PI (1-16:0, 2-18:1) ceramide-3 (C24)) | ceramide-3 (C24) [Golgi] + 1-phosphatidyl-1D-myo-inositol (1-16:0, 2-18:1) [Golgi membrane] => inositol-P-ceramide C (C24) [Golgi] + diglyceride (1-16:0, 2-18:1) [Golgi membrane] | several | 2.-.-.- | KEI1 and AUR1 | -
r_3481: IPC synthase (PI (1-16:1, 2-18:1) ceramide-3 (C24)) | ceramide-3 (C24) [Golgi] + 1-phosphatidyl-1D-myo-inositol (1-16:1, 2-18:1) [Golgi membrane] => inositol-P-ceramide C (C24) [Golgi] + diglyceride (1-16:1, 2-18:1) [Golgi membrane] | several | 2.-.-.- | KEI1 and AUR1 | -